One subsystem of Generated from BioCyc Pathway/Genome Database (streppneumo/isp), a genome-scale metabolic model of an organism or community that the file does not name: 5 reactions.
The model file names no subsystems; reactions are grouped by the subsystem or pathway that their identifiers have in BiGG, VMH, KEGG or MetaCyc, so a group may be only a fragment of its pathway.

1. RXN-11028
   UDP-N-acetylmuramoyl-L-alanyl-D-glutamyl-meso-2,6-diaminopimelyl-D-alanyl-D-alanine: C41H61N9O28P2 + trans,octacis-decaprenyl phosphate: C50H81O4P => N-acetylmuramoyl-pentapeptide-diphospho-decaprenol: C82H131N7O23P2 + uridine-5'-monophosphate: C9H11N2O9P  (CCO-CYTOSOL)

2. RXN-11029
   N-acetylmuramoyl-pentapeptide-diphospho-decaprenol: C82H131N7O23P2 + UDP-N-acetyl-alpha-D-glucosamine: C17H25N3O17P2 => H+: H + N-acetylglucosamine--N-acetylmuramyl-(pentapeptide) pyrophosphoryl-decaprenol: C90H144N8O28P2 + UDP: C9H11N2O12P2  (CCO-CYTOSOL)

3. RXN-11301
   2 N-acetylglucosamine--N-acetylmuramyl-(pentapeptide) pyrophosphoryl-decaprenol: C90H144N8O28P2 => H+: H + a peptidoglycan dimer (mycobacteria): C130H206N16O49P2 + omega, mono-trans,octa-cis-decaprenyl diphosphate: C50H81O7P2  (CCO-CYTOSOL)

4. RXN-11031
   2 a peptidoglycan dimer (mycobacteria): C130H206N16O49P2 + 4 H2O: H2O => H+: H + a peptidoglycan with D,D cross-links (mycobacteria): C198H310N28O87P2 + 4 D-alanine: C3H7NO2 + omega, mono-trans,octa-cis-decaprenyl diphosphate: C50H81O7P2  (CCO-CYTOSOL)

5. RXN-11030
   2 a peptidoglycan dimer (mycobacteria): C130H206N16O49P2 + 4 H2O: H2O => H+: H + a peptidoglycan with L,D cross-links (mycobacteria): C198H310N28O87P2 + omega, mono-trans,octa-cis-decaprenyl diphosphate: C50H81O7P2 + 4 D-alanine: C3H7NO2  (CCO-CYTOSOL)

Subsystem: peptidoglycan biosynthesis III (mycobacteria)